KEGGModel (opencobra/cobratoolbox): Ethylbenzene degradation
Organism: an organism or community that the file does not name
13 reactions.
The model file names no subsystems; reactions are grouped by the subsystem or pathway that their identifiers have in BiGG, VMH, KEGG or MetaCyc, so a group may be only a fragment of its pathway.

reaction | equation | compartment | EC | gene rule | PMID
R05424: rxn03724 | Ethylenzene ⇌ 2 H+ + Styrene | cytosol | - | - | -
R05425: rxn11656 | O2 + H+ + NADH + Ethylenzene ⇌ H2O + NAD+ + (S)-1-Phenylethanol | cytosol | - | - | -
R05352: rxn11652 | (S)-1-Phenylethanol ⇌ 2 e- + 2 H+ + Acetophenone | cytosol | - | - | -
R05426: rxn11657 | O2 + H+ + NADH + (S)-1-Phenylethanol ⇌ 2 H2O + NAD+ + Acetophenone | cytosol | - | - | -
R05427: rxn03727 | O2 + 2 Acetophenone ⇌ 2 2-Hydroxyacetophenone | cytosol | - | - | -
R05453: Acetophenone: carbon-dioxide ligase | CO2 + Acetophenone ⇌ H+ + Benzoyl acetate | cytosol | - | - | -
R05452: Benzoyl acetate: CoA ligase | ATP C10H12N5O13P3 + CoA + Benzoyl acetate ⇌ Diphosphate + AMP C10H12N5O7P + Benzoyl acetyl-CoA | cytosol | - | - | -
R05506: rxn03796 | CoA + Benzoyl acetyl-CoA ⇌ Acetyl-CoA + Benzoyl-CoA | cytosol | - | - | -
R05745: ethylbenzene:(acceptor) oxidoreductase | H2O + A + Ethylenzene ⇌ AH2 + (S)-1-Phenylethanol | cytosol | - | - | -
R05440: rxn03740 | O2 + H+ + NADH + Ethylenzene ⇌ NAD+ + cis-1,2-Dihydro-3-ethylcatechol | cytosol | - | - | -
R05313: cis-1,2-Dihydro-3-ethylcatechol:NAD+ oxidoreductase | NAD+ + cis-1,2-Dihydro-3-ethylcatechol ⇌ H+ + NADH + 3-Ethylcatechol | cytosol | - | - | -
R05416: rxn03716 | O2 + 3-Ethylcatechol ⇌ H+ + 2-Hydroxy-6-oxo-octa-2,4-dienoate | cytosol | - | - | -
R05366: 2-Hydroxy-6-oxo-octa-2,4-dienoate acylhydrolase | H2O + 2-Hydroxy-6-oxo-octa-2,4-dienoate ⇌ ppa + 2-Oxopent-4-enoate | cytosol | - | - | -